L-arginine degradation V (arginine deiminase pathway) in an organism or community that the file does not name
Subsystem of Soybean_GSMM (LucianaMartins26/DielModels), a genome-scale metabolic model of an organism or community that the file does not name. It holds 3 reactions and 3 genes.
The model file names no subsystems; reactions are grouped by the subsystem or pathway that their identifiers have in BiGG, VMH, KEGG or MetaCyc, so a group may be only a fragment of its pathway.

1. Carbamoyl-phosphate:L-ornithine carbamoyltransferase
   carbamoyl-phosphate + L-ornithine ⇌ L-citrulline + H+ + phosphate  (mitochondrion)
   Genes: GN7V-42679 or GN7V-41225 or GN7V-66191

2. Carbamoyl-phosphate:L-ornithine carbamoyltransferase
   carbamoyl-phosphate + L-ornithine ⇌ L-citrulline + H+ + phosphate  (compartment p)
   Genes: GN7V-42679 or GN7V-41225 or GN7V-66191

3. cyanase
   carbamate + 2 H+ → ammonium + CO2  (cytosol)

Genes: GN7V-42679, GN7V-41225, GN7V-66191